Pathway: Nitrogen cycle - Streptomyces pluripotens
KEGG pathway splu01310
Organism: Streptomyces pluripotens (Prokaryotes > Bacteria > Actinomycetota > Streptomyces)
Projected from a reference pathway through KEGG orthologs, so not all of it need apply to this organism.
Class: Pathway map

[Assimilatory nitrate reduction, nitrate => ammonia (module M00531, partly present)]
1) Nitrate => Nitrite. Nitrite + Acceptor + H2O <=> Nitrate + Reduced acceptor (R00798, EC 1.7.99.-). Catalysed by assimilatory nitrate reductase electron transfer subunit: LK06_009205; assimilatory nitrate reductase catalytic subunit: LK06_009185.
2) Nitrite => Ammonia. Ammonia + 3 NAD+ + 2 H2O <=> Nitrite + 3 NADH + 3 H+ (R00787, EC 1.7.1.15). Catalysed by nitrite reductase (NADH) large subunit: LK06_009210; nitrite reductase (NADH) small subunit: LK06_009215.
